Pathway: Histidine metabolism - Planctomyces sp. SH-PL14
KEGG pathway pls00340
Organism: Planctomyces sp. SH-PL14 (Prokaryotes > Bacteria > Planctomycetota > Planctomyces)
Genes are placed on KEGG's reference pathway by orthology. The organism may not use every step.
Class: Metabolism > Amino acid metabolism

Histidine biosynthesis, PRPP => histidine (module M00026, partly present):
1) 5-Phospho-alpha-D-ribose 1-diphosphate <=> 1-(5-Phospho-D-ribosyl)-ATP. 1-(5-Phospho-D-ribosyl)-ATP + Diphosphate <=> ATP + 5-Phospho-alpha-D-ribose 1-diphosphate (R01071, EC 2.4.2.17). Catalysed by ATP phosphoribosyltransferase: hisG (VT03_04865).
2) 1-(5-Phospho-D-ribosyl)-ATP => Phosphoribosyl-AMP. Reaction R04035. No gene is listed for this step.
3) Phosphoribosyl-AMP => 5-(5-Phospho-D-ribosylaminoformimino)-1-(5-phosphoribosyl)-imidazole-4-carboxamide. Phosphoribosyl-AMP + H2O <=> 5-(5-Phospho-D-ribosylaminoformimino)-1-(5-phosphoribosyl)-imidazole-4-carboxamide (R04037, EC 3.5.4.19). Catalysed by phosphoribosyl-AMP cyclohydrolase: VT03_24570.
4) 5-(5-Phospho-D-ribosylaminoformimino)-1-(5-phosphoribosyl)-imidazole-4-carboxamide <=> N-(5'-Phospho-D-1'-ribulosylformimino)-5-amino-1-(5''-phospho-D-ribosyl)-4-imidazolecarboxamide (R04640, EC 5.3.1.16). Catalysed by phosphoribosylformimino-5-aminoimidazole carboxamide ribotide isomerase: hisA_2 (VT03_27750); phosphoribosyl isomerase A: hisA_1 (VT03_04160).
5) N-(5'-Phospho-D-1'-ribulosylformimino)-5-amino-1-(5''-phospho-D-ribosyl)-4-imidazolecarboxamide => D-erythro-1-(Imidazol-4-yl)glycerol 3-phosphate. N-(5'-Phospho-D-1'-ribulosylformimino)-5-amino-1-(5''-phospho-D-ribosyl)-4-imidazolecarboxamide + L-Glutamine <=> D-erythro-1-(Imidazol-4-yl)glycerol 3-phosphate + 1-(5'-Phosphoribosyl)-5-amino-4-imidazolecarboxamide + L-Glutamate (R04558, EC 4.3.2.10). Catalysed by imidazole glycerol-phosphate synthase subunit HisF: hisF_2 (VT03_26140), hisF_1 (VT03_02100); imidazole glycerol-phosphate synthase subunit HisH: hisH1_2 (VT03_26135), hisH1_1 (VT03_18140).
6) D-erythro-1-(Imidazol-4-yl)glycerol 3-phosphate => 3-(Imidazol-4-yl)-2-oxopropyl phosphate. D-erythro-1-(Imidazol-4-yl)glycerol 3-phosphate <=> 3-(Imidazol-4-yl)-2-oxopropyl phosphate + H2O (R03457, EC 4.2.1.19). Catalysed by imidazoleglycerol-phosphate dehydratase: hisB (VT03_20600).
7) 3-(Imidazol-4-yl)-2-oxopropyl phosphate <=> L-Histidinol phosphate. L-Histidinol phosphate + 2-Oxoglutarate <=> 3-(Imidazol-4-yl)-2-oxopropyl phosphate + L-Glutamate (R03243, EC 2.6.1.9). Catalysed by histidinol-phosphate aminotransferase: hisC (VT03_04325).
8) L-Histidinol phosphate => L-Histidinol. L-Histidinol phosphate + H2O <=> L-Histidinol + Orthophosphate (R03013, EC 3.1.3.15). Catalysed by histidinol-phosphatase: hisN_1 (VT03_05140).
9) L-Histidinol => L-Histidinal. L-Histidinol + NAD+ <=> L-Histidinal + NADH + H+ (R03012, EC 1.1.1.23). Catalysed by histidinol dehydrogenase: hisD (VT03_07310).
10) L-Histidinal => L-Histidine. L-Histidinal + H2O + NAD+ <=> L-Histidine + NADH + H+ (R01163, EC 1.1.1.23). Catalysed by histidinol dehydrogenase: hisD.

Further reactions:
  Imidazole-4-acetaldehyde => Imidazole-4-acetate. Imidazole-4-acetaldehyde + NAD+ + H2O <=> Imidazole-4-acetate + NADH + H+ (R04065, EC 1.2.1.3). Catalysed by aldehyde dehydrogenase (NAD+): gbsA (VT03_04155), puuC (VT03_07540).
